# Monobactam biosynthesis - Bifidobacterium adolescentis BBMN23
KEGG pathway bado00261
Organism: Bifidobacterium adolescentis BBMN23 (Prokaryotes > Bacteria > Actinomycetota > Bifidobacterium)
Derived from the reference map by orthology, which does not show that the pathway is active here.
Only part of this genome's gene assignments is listed here.
Class: Metabolism > Biosynthesis of other secondary metabolites

Reactions
* L-Aspartate => 4-Phospho-L-aspartate. ATP + L-Aspartate <=> ADP + 4-Phospho-L-aspartate (R00480, EC 2.7.2.4). Catalysed by aspartate kinase: BBMN23_0159.
* Pyruvate + L-Aspartate 4-semialdehyde => (2S,4S)-4-Hydroxy-2,3,4,5-tetrahydrodipicolinate. L-Aspartate 4-semialdehyde + Pyruvate <=> (2S,4S)-4-Hydroxy-2,3,4,5-tetrahydrodipicolinate + H2O (R10147, EC 4.3.3.7). Catalysed by 4-hydroxy-tetrahydrodipicolinate synthase: BBMN23_1417.
* (2S,4S)-4-Hydroxy-2,3,4,5-tetrahydrodipicolinate => 2,3,4,5-Tetrahydrodipicolinate. 2,3,4,5-Tetrahydrodipicolinate + NAD+ + H2O <=> (2S,4S)-4-Hydroxy-2,3,4,5-tetrahydrodipicolinate + NADH + H+ (R04198, EC 1.17.1.8). Catalysed by 4-hydroxy-tetrahydrodipicolinate reductase: BBMN23_1423.
* (2S,4S)-4-Hydroxy-2,3,4,5-tetrahydrodipicolinate => 2,3,4,5-Tetrahydrodipicolinate. 2,3,4,5-Tetrahydrodipicolinate + NADP+ + H2O <=> (2S,4S)-4-Hydroxy-2,3,4,5-tetrahydrodipicolinate + NADPH + H+ (R04199, EC 1.17.1.8). Catalysed by 4-hydroxy-tetrahydrodipicolinate reductase: BBMN23_1423.

Other genes on the map
* BBMN23_0161: aspartate-semialdehyde dehydrogenase [K00133; EC 1.2.1.11]
